Carbohydrate Metabolism in an organism or community that the file does not name
Subsystem of SRR9206290.asm1 (Gibbons-Lab/2021_microbiome_course_data), a genome-scale metabolic model of an organism or community that the file does not name. It holds 8 reactions and 5 genes.
The model file names no subsystems; reactions are grouped by the subsystem or pathway that their identifiers have in BiGG, VMH, KEGG or MetaCyc, so a group may be only a fragment of its pathway.

1. Acetate CoA ligase AMP-forming (ACOAM)
   Acetate + ATP -> Acetyl adenylate + Diphosphate  (cytosol)
   Genes: k141_131_41

2. Acetyl adenylate CoA ligase AMP-forming (AACLAM)
   Acetyl adenylate + CoA <-> Acetyl-CoA + AMP  (cytosol)
   Genes: k141_131_41

3. Alpha-D-Glucose 1-epimerase (GLCE)
   D-Glucose <-> Beta-D-Glucose  (cytosol)

4. ATP D-glucose 6-phosphotransferase (GLCBPP)
   ATP + Beta-D-Glucose -> ADP + Beta D glucose 6 phosphate + H+  (cytosol)
   Genes: k141_28_7

5. Gluconokinase (GNK_1)
   ATP + D-Gluconate -> 6-Phospho-D-gluconate + ADP + H+  (cytosol)
   Genes: k141_106_102

6. Aldose 1-epimerase (GalMr), EC 5.1.3.3
   Alpha D-glucose <-> D-Glucose  (cytosol)
   Genes: k141_98_171

7. Hexokinase (D-glucose:ATP) (HEX1_1)
   ATP + D-Glucose -> ADP + D-Glucose 6-phosphate + H+  (cytosol)
   Genes: k141_28_7

8. Ribokinase reversible (RBK2)
   ATP + D-Ribose -> ADP + Alpha-D-Ribose 5-phosphate + H+  (cytosol)
   Genes: k141_111_44